Clostridium ljungdahlii DSM 13528 (matthiaskoenig/cy3sbml): genome-scale metabolic model of Clostridium ljungdahlii DSM 13528
File iHN637.xml in the GitHub repository matthiaskoenig/cy3sbml.
This is a metabolism model of Clostridium ljungdahlii DSM 13528 in SBML format.
Redistribution and use of any part of this model from BiGG Models knowledgebase, with or without modification, are permitted provided that the following conditions are met: Redistributions of this SBML file must retain the above copyright notice, this list of conditions and the following disclaimer. Redistributions in a different form must reproduce the above copyright notice, this list of conditions and the following disclaimer in the documentation and/or other materials provided with the distribution. This model is distributed in the hope that it will be useful, but WITHOUT ANY WARRANTY; without even the implied warranty of MERCHANTABILITY or FITNESS FOR A PARTICULAR PURPOSE.
Redistributions of this SBML file must retain the above copyright notice, this list of conditions and the following disclaimer.
Redistributions in a different form must reproduce the above copyright notice, this list of conditions and the following disclaimer in the documentation and/or other materials provided with the distribution.
For specific licensing terms about this particular model and regulations of commercial use, see this model in BiGG Models knowledgebase.

The model has 785 reactions, 698 metabolites and 637 genes. Metabolites by compartment: cytosol 603, extracellular space 95.

Subsystems (reactions, genes):
- Exchange and demand reactions: 97, 0
- Transport: 75, 93
- Reactions with no subsystem: 58, 59
- Vitamins & Cofactor Biosynthesis: 56, 43
- Glycerophospholipid Metabolism: 55, 11
- Fatty Acid  Biosynthesis: 53, 12
- Nucleotide Metabolism: 27, 8
- Purine metabolism: 26, 36
- Arginine and Proline Metabolism: 18, 17
- Alanine, aspartate and glutamate metabolism: 17, 24
- Glycolysis: 16, 16
- Cell Envelope Biosynthesis: 16, 11
- Phenylalanine, tyrosine and tryptophan biosynthesis: 15, 17
- Cysteine and Methionine Metabolism: 14, 12
- Histidine metabolism: 14, 16
- Pyrimidine metabolism: 13, 15
- Valine, leucine and isoleucine biosynthesis: 12, 15
- Amino Acid Metabolism: 12, 9
- SOB reactions: 11, 5
- TCA Cycle: 10, 19
- Lysine Biosynthesis: 10, 14
- Peptidoglycan Biosynthesis: 9, 14
- Pantothenate and CoA biosynthesis: 9, 5
- Central Metabolism: 8, 11
- Wood Ljungadhl Pathway: 8, 20
- Glycine, serine and threonine metabolism: 8, 12
- Pentose and Glucuronate Interconversions: 7, 7
- Ubiquinone and other terpenoid-quinone biosynthesis: 7, 6
- Porphyrin and chlorophyll metabolism: 7, 7
- Amino sugar and nucleotide sugar metabolism: 6, 6
- Fructose and Mannose Metabolism: 6, 7
- Energy Metabolism: 5, 20
- Folate Biosynthesis: 5, 3
- Nitrate Reduction Pathway: 5, 9
- Phenylalanine Metabolism: 4, 4
- Alternate Carbon Metabolism: 4, 6
- Nucleotide Salvage Pathway: 4, 1
- Glyoxylate and dicarboxylate metabolism: 4, 11
- Polyketide sugar unit biosynthesis: 4, 8
- Pentose Phosphate Pathway: 4, 7
- Pyruvate Metabolism: 4, 10
- Folate biosynthesis: 3, 4
- Arginine and proline metabolism: 3, 2
- Pentose phosphate pathway: 3, 4
- Aminoacyl-tRNA biosynthesis: 3, 3
- Nicotinate and Nicotinamide Metabolism: 3, 4
- Porphyrin and Chlorophyll Metabolism: 3, 2
- Phenylalanine Tyrosine Tryptophan Biosynthesis: 3, 2
- Sulfur Metabolism: 2, 0
- Fatty Acid Metabolism: 2, 1
- Teichoic acid biosynthesis: 2, 0
- Thiamine Metabolism: 2, 4
- Nucelotide Metabolism: 2, 2
- Valine, leucine and isoleucine degradation: 1, 4
- Nitrogen Metabolism: 1, 6
- Glycerol Metabolism: 1, 1
- Riboflavin Metabolism: 1, 1
- Oxidative phosphorylation: 1, 2
- Glycerolipid Metabolism: 1, 1
- Other: 1, 0
- Glycine and Serine Metabolism: 1, 2
- Methionine Metabolism: 1, 1
- Selenocompound metabolism: 1, 2
- Terpenoid backbone biosynthesis: 1, 2

Biomass reaction Clostridium ljungdahlii biomass objective function (iAF1xxx) - WT - with 46.666 GAM estimate: 0.000223 10-Formyltetrahydrofolate [cytosol] + 0.000223 5-Methyltetrahydrofolate [cytosol] + 0.000279 Acetyl-CoA [cytosol] + 0.000223 Adenosylcobalamin [cytosol] + 0.385133 L-Alanine [cytosol] + 0.000223 S-Adenosyl-L-methionine [cytosol] + 0.221767 L-Arginine [cytosol] + 0.180728 L-Asparagine [cytosol] + 0.180728 L-Aspartate [cytosol] + 46.719 ATP [cytosol] + 2e-06 Biotin [cytosol] + 0.005098 Calcium [cytosol] + 0.000223 Chorismate [cytosol] + 0.005098 Chloride [cytosol] + 0.002669 Cardiolipin (tetratetradecanoyl, n-C14:0) [cytosol] + 0.008057 Cardiolipin (tetrahexadecanoyl, n-C16:0) [cytosol] + 0.011798 Cardiolipin (tetrahexadec-9-enoyl, n-C16:1) [cytosol] + 0.000471 Cardiolipin (tetraoctadec-11-enoyl, n-C18:1) [cytosol] + 0.000167 Coenzyme A [cytosol] + 2.5e-05 Co2+ [cytosol] + 0.040484 CTP [cytosol] + 0.000694 Cu2+ [cytosol] + 0.068661 L-Cysteine [cytosol] + 0.029167 DATP [cytosol] + 0.013104 DCTP [cytosol] + 0.013104 DGTP [cytosol] + 0.029167 DTTP [cytosol] + 0.000223 Flavin adenine dinucleotide oxidized [cytosol] + 0.013822 Fe2+ [cytosol] + 0.197302 L-Glutamine [cytosol] + 0.197302 L-Glutamate [cytosol] + 0.459319 Glycine [cytosol] + 0.065225 GTP [cytosol] + 42.656 H2O [cytosol] + 0.071028 L-Histidine [cytosol] + 0.217821 L-Isoleucine [cytosol] + 0.191179 Potassium [cytosol] + 0.337781 L-Leucine [cytosol] + 0.257282 L-Lysine [cytosol] + 3.1e-05 Malonyl-CoA [cytosol] + 0.115224 L-Methionine [cytosol] + 0.008496 Magnesium [cytosol] + 0.000223 5,10-Methylenetetrahydrofolate [cytosol] + 0.000677 Mn2+ [cytosol] + 7e-06 Molybdate [cytosol] + 0.006457 Two linked disacharide tetrapeptide murein units (uncrosslinked, middle of chain) [extracellular space] + 0.006538 Two disacharide linked murein units, tetrapeptide corsslinked tetrapeptide (A2pm->D-ala) (middle of chain) [extracellular space] + 0.000807 Three disacharide linked murein units (tetrapeptide crosslinked tetrapeptide (A2pm->D-ala) & tetrapeptide corsslinked tetrapeptide (A2pm->D-ala)) (middle of chain) [extracellular space] + 0.001787 Nicotinamide adenine dinucleotide [cytosol] + 4.5e-05 Nicotinamide adenine dinucleotide - reduced [cytosol] + 0.000112 Nicotinamide adenine dinucleotide phosphate [cytosol] + 0.000335 Nicotinamide adenine dinucleotide phosphate - reduced [cytosol] + 0.012745 Ammonium [cytosol] + 0.000316 Nickel [cytosol] + 0.040045 Phosphatidylethanolamine (ditetradecanoyl, n-C14:0) [cytosol] + 0.120861 Phosphatidylethanolamine (dihexadecanoyl, n-C16:0) [cytosol] + 0.176979 Phosphatidylethanolamine (dihexadec-9enoyl, n-C16:1) [cytosol] + 0.00707 Phosphatidylethanolamine (dioctadec-11-enoyl, n-C18:1) [cytosol] + 0.00961 Phosphatidylglycerol (ditetradecanoyl, n-C14:0) [cytosol] + 0.029005 Phosphatidylglycerol (dihexadecanoyl, n-C16:0) [cytosol] + 0.042474 Phosphatidylglycerol (dihexadec-9-enoyl, n-C16:1) [cytosol] + 0.001696 Phosphatidylglycerol (dioctadec-11-enoyl, n-C18:1) [cytosol] + 0.1389 L-Phenylalanine [cytosol] + 0.165733 L-Proline [cytosol] + 0.000223 Pyridoxal 5'-phosphate [cytosol] + 0.000223 Riboflavin [cytosol] + 0.161787 L-Serine [cytosol] + 0.004248 Sulfate [cytosol] + 0.015433 Glycerol teichoic acid (n=25), unlinked, D-ala (specific CL) [cytosol] + 0.000223 5,6,7,8-Tetrahydrofolate [cytosol] + 0.000223 Thiamine diphosphate [cytosol] + 0.190199 L-Threonine [cytosol] + 0.042617 L-Tryptophan [cytosol] + 0.103386 L-Tyrosine [cytosol] + 5.5e-05 Undecaprenyl diphosphate [cytosol] + 0.043698 UTP [cytosol] + 0.317261 L-Valine [cytosol] + 0.000333 Zinc [cytosol] => 46.666 ADP [cytosol] + 46.666 H+ [cytosol] + 46.6618 Phosphate [cytosol] + 0.286968 Diphosphate [cytosol]